# Tryptophan metabolism - Rhodoferax sp. AJA081-3
KEGG pathway rhoa00380
Organism: Rhodoferax sp. AJA081-3 (Prokaryotes > Bacteria > Betaproteobacteria > Rhodoferax)
Genes are placed on KEGG's reference pathway by orthology. The organism may not use every step.
Class: Metabolism > Amino acid metabolism

Reactions
  L-Tryptophan => L-Formylkynurenine. L-Tryptophan + Oxygen <=> L-Formylkynurenine (R00678, EC 1.13.11.11). Catalysed by tryptophan 2,3-dioxygenase: kynA (HZ993_20625).
  3-Hydroxy-L-kynurenine => 3-Hydroxyanthranilate. 3-Hydroxy-L-kynurenine + H2O <=> 3-Hydroxyanthranilate + L-Alanine (R02668, EC 3.7.1.3). Catalysed by kynureninase: kynU (HZ993_20630).
  3-Hydroxyanthranilate => Cinnavalininate. 2 3-Hydroxyanthranilate + 4 Oxygen <=> Cinnavalininate + 2 Superoxide + 2 Hydrogen peroxide + 2 H+ (R02670, EC 1.11.1.21). Catalysed by catalase-peroxidase: katG (HZ993_06490).
  Indolepyruvate => Indole-3-acetaldehyde. Indolepyruvate <=> Indole-3-acetaldehyde + CO2 (R01974, EC 4.1.1.74). Catalysed by indolepyruvate decarboxylase: ipdC (HZ993_13435).
  (Indol-3-yl)acetamide => Indole-3-acetate. (Indol-3-yl)acetamide + H2O <=> Indole-3-acetate + Ammonia (R03096, EC 3.5.1.4). Catalysed by amidase: HZ993_08495.
  L-Formylkynurenine => Formylanthranilate. L-Formylkynurenine + H2O <=> Formylanthranilate + L-Alanine (R03936, EC 3.7.1.3). Catalysed by kynureninase: kynU.
  L-Kynurenine => Anthranilate. L-Kynurenine + H2O <=> Anthranilate + L-Alanine (R00987, EC 3.7.1.3). Catalysed by kynureninase: kynU.
  2-Oxoadipate => Glutaryl-CoA. 2-Oxoadipate + CoA + NAD+ <=> Glutaryl-CoA + CO2 + NADH + H+ (R01933, EC 1.2.1.-). Catalysed by dihydrolipoyl dehydrogenase: lpdA (HZ993_00900), lpdA (HZ993_01875), lpdA (HZ993_12505), HZ993_21780; 2-oxoglutarate dehydrogenase E2 component (dihydrolipoamide succinyltransferase): odhB (HZ993_01870).
  Glutaryl-CoA => Crotonoyl-CoA. Glutaryl-CoA + Electron-transferring flavoprotein <=> Crotonoyl-CoA + Reduced electron-transferring flavoprotein + CO2 (R02488, EC 1.3.8.6). Catalysed by glutaryl-CoA dehydrogenase: HZ993_14080.
  Crotonoyl-CoA => (S)-3-Hydroxybutanoyl-CoA. (S)-3-Hydroxybutanoyl-CoA <=> Crotonoyl-CoA + H2O (R03026, EC 4.2.1.17). Catalysed by enoyl-CoA hydratase: HZ993_19265; 3-hydroxyacyl-CoA dehydrogenase / enoyl-CoA hydratase / 3-hydroxybutyryl-CoA epimerase: HZ993_01510.
  (S)-3-Hydroxybutanoyl-CoA => Acetoacetyl-CoA. (S)-3-Hydroxybutanoyl-CoA + NAD+ <=> Acetoacetyl-CoA + NADH + H+ (R01975, EC 1.1.1.35). Catalysed by 3-hydroxyacyl-CoA dehydrogenase / enoyl-CoA hydratase / 3-hydroxybutyryl-CoA epimerase: HZ993_01510.
  Acetoacetyl-CoA => Acetyl-CoA. 2 Acetyl-CoA <=> CoA + Acetoacetyl-CoA (R00238, EC 2.3.1.9). Catalysed by acetyl-CoA C-acetyltransferase: HZ993_01515, HZ993_03495, HZ993_03925, HZ993_09015, HZ993_10515, HZ993_17680, HZ993_23120.
